# De Novo Triacylglycerol Biosynthesis TG(18:2(9Z,12Z)/14:0/20:5(5Z,8Z,11Z,14Z,17Z)) (SMP0024134, PW025009)

Organism: Homo sapiens
Category: Metabolic

## Description
A triglyceride (TG, triacylglycerol, TAG, or triacylglyceride) is an ester derived from glycerol and three fatty acids. Triglycerides are the main constituents of body fat in humans and other animals, as well as vegetable fat. They are also present in the blood to enable the bidirectional transference of adipose fat and blood glucose from the liver, and are a major component of human skin oils. (Wikipedia) De novo biosynthesis of triglycerides is also known as the phosphatidic acid pathway, and it is mainly associated with the liver and adipose tissue. All membrane-localized enzymes are coloured dark green in the image. First, dihydroxyacetone phosphate (or glycerone phosphate) from glycolysis is used by the cytosolic enzyme glycerol-3-phosphate dehydrogenase [NAD(+)] to synthesize sn-glycerol 3-phosphate. Second, the mitochondrial outer membrane enzyme glycerol-3-phosphate acyltransferase esterifies an acyl-group to the sn-1 position of sn-glycerol 3-phosphate to form 1-acyl-sn-glycerol 3-phosphate (lysophosphatidic acid or LPA). The next three steps are localized to the endoplasmic reticulum membrane. The enzyme 1-acyl-sn-glycerol-3-phosphate acyltransferase converts LPA into phosphatidic acid (1,2-diacyl-sn-glycerol 3-phosphate) by esterifying an acyl-group to the sn-2 position of the glycerol backbone. Next, magnesium-dependent phosphatidate phosphatase catalyzes the conversion of phosphatidic acid into diacylglycerol. Last, the enzyme diacylglycerol O-acyltransferase synthesizes triacylglycerol from diacylglycerol and a fatty acyl-CoA.

## Reactions
1. NADH + Dihydroxyacetone phosphate + Hydrogen Ion => NAD + Glycerol 3-phosphate; enzyme: Glycerol-3-phosphate dehydrogenase [NAD(+)], cytoplasmic (GPD1)
2. Linoleoyl-CoA + Glycerol 3-phosphate => Coenzyme A + LPA(18:2(9Z,12Z)/0:0); enzyme: Glycerol-3-phosphate acyltransferase 1, mitochondrial (GPAM)
3. LPA(18:2(9Z,12Z)/0:0) + Tetradecanoyl-CoA => Coenzyme A + PA(18:2(9Z,12Z)/14:0); enzyme: 1-acyl-sn-glycerol-3-phosphate acyltransferase alpha (AGPAT1)
4. Water + PA(18:2(9Z,12Z)/14:0) => DG(18:2(9Z,12Z)/14:0/0:0) + Phosphate; enzyme: Phosphatidate phosphatase LPIN1 (LPIN1)
5. Eicosapentaenoyl-CoA + DG(18:2(9Z,12Z)/14:0/0:0) => Coenzyme A + TG(18:2(9Z,12Z)/14:0/20:5(5Z,8Z,11Z,14Z,17Z)); enzyme: Diacylglycerol O-acyltransferase 1 (DGAT1)

## Linked pathways
Glycolysis via Dihydroxyacetone phosphate

## Proteins
1-acyl-sn-glycerol-3-phosphate acyltransferase alpha (AGPAT1, Q99943); Diacylglycerol O-acyltransferase 1 (DGAT1, O75907); Glycerol-3-phosphate acyltransferase 1, mitochondrial (GPAM, Q9HCL2); Glycerol-3-phosphate dehydrogenase [NAD(+)], cytoplasmic (GPD1, P21695); Phosphatidate phosphatase LPIN1 (LPIN1, Q14693)

## Metabolites
Coenzyme A; DG(18:2(9Z,12Z)/14:0/0:0); Dihydroxyacetone phosphate; Eicosapentaenoyl-CoA; Glycerol 3-phosphate; Hydrogen Ion; LPA(18:2(9Z,12Z)/0:0); Linoleoyl-CoA; NAD; NADH; PA(18:2(9Z,12Z)/14:0); Phosphate; TG(18:2(9Z,12Z)/14:0/20:5(5Z,8Z,11Z,14Z,17Z)); Tetradecanoyl-CoA; Water

## References
PMID 18238778, PMID 21873652, PMID 16214399, PMID 8944226, PMID 24549054, PMID 7772607, PMID 14702039, PMID 17974005